CO2 fixation in Chlamydomonas reinhardtii
Subsystem of iCre1355_hetero (FarukEfe/McMasterU-iGEM-2025-Modelling), a genome-scale metabolic model of Chlamydomonas reinhardtii. It holds 11 reactions and 20 genes.

reaction | equation | compartment | EC | gene rule | PMID
acetyl-CoA synthetase | Acetate + ATP + CoA → Acetyl-CoA + AMP + Diphosphate | cytosol | 6.2.1.1 | Cre01.g071662.t1.1 | -
pyruvate synthase | CoA + 2 Oxidized ferredoxin + Pyruvate + 3 H+ → Acetyl-CoA + CO2 + 2 Reduced ferredoxin | chloroplast | 1.2.7.1, 1.2.7.11 | (Cre02.g095137.t1.1 or Cre02.g095137.t2.1) and (Cre16.g658400.t1.2 or Cre17.g700950.t1.2 or Cre03.g183850.t1.2 or Cre06.g306350.t1.2 or Cre07.g334800.t1.2 or Cre07.g334800.t2.1) | -
malate dehydrogenase, flagellar | H+ + NADH + Oxaloacetate ⇌ L-Malate + NAD+ | flagellum | 1.1.1.299, 1.1.1.37 | Cre12.g483950.t1.2 | -
malate dehydrogenase, chloroplast | H+ + NADH + Oxaloacetate ⇌ L-Malate + NAD+ | chloroplast | 1.1.1.299, 1.1.1.37 | Cre03.g194850.t1.2 or Cre09.g410700.t1.2 | -
malate dehydrogenase, mitochondrial | H+ + NADH + Oxaloacetate ⇌ L-Malate + NAD+ | mitochondria | 1.1.1.299, 1.1.1.37 | Cre02.g145800.t1.2 | -
fumarate hydratase | Fumarate + H2O ⇌ L-Malate | mitochondria | 4.2.1.2 | Cre01.g020223.t1.1 or Cre06.g254400.t1.1 | -
malate dehydrogenase (NAD) | H+ + NADH + Oxaloacetate ⇌ L-Malate + NAD+ | glyoxysome | - | Cre10.g423250.t1.2 | -
Aconitate hydratase, mitochondrial | Citrate ⇌ Isocitrate | mitochondria | 4.2.1.3 | Cre01.g042750.t1.2 | -
isocitrate dehydrogenase (NADP) | Isocitrate + NADP+ ⇌ 2-Oxoglutarate + CO2 + NADPH | cytosol | - | Cre04.g214500.t1.1 | -
Isocitrate dehydrogenase (NADP+), reversible | Isocitrate + NADP+ ⇌ 2-Oxoglutarate + CO2 + NADPH | chloroplast | 1.1.1.42 | - | -
succinyl-CoA ligase (ADP-forming) | ATP + CoA + Succinate + H+ ⇌ ADP + Phosphate + Succinyl-CoA | mitochondria | 6.2.1.5 | Cre17.g703700.t1.1 and Cre03.g193850.t1.2 | -

Genes: Cre01.g071662.t1.1, Cre02.g095137.t1.1, Cre02.g095137.t2.1, Cre16.g658400.t1.2, Cre17.g700950.t1.2, Cre03.g183850.t1.2, Cre06.g306350.t1.2, Cre07.g334800.t1.2, Cre07.g334800.t2.1, Cre12.g483950.t1.2, Cre03.g194850.t1.2, Cre09.g410700.t1.2, Cre02.g145800.t1.2, Cre10.g423250.t1.2, Cre01.g042750.t1.2, Cre01.g020223.t1.1, Cre06.g254400.t1.1, Cre04.g214500.t1.1, Cre17.g703700.t1.1, Cre03.g193850.t1.2